Tryptophan metabolism in an organism or community that the file does not name
Subsystem of SRR9221964.asm1 (Gibbons-Lab/2021_microbiome_course_data), a genome-scale metabolic model of an organism or community that the file does not name. It holds 5 reactions and 7 genes.
The model file names no subsystems; reactions are grouped by the subsystem or pathway that their identifiers have in BiGG, VMH, KEGG or MetaCyc, so a group may be only a fragment of its pathway.

reaction | equation | compartment | EC | gene rule | PMID
LTDCL: L-Tryptophan decarboxy-lyase | H+ + L-Tryptophan → CO2 + Tryptamine cytosol | cytosol | 4.1.1.28 | - | -
TRYPTAOX: Tryptamine:oxygen oxidoreductase(deaminating)(flavin-containing) | H2O + O2 + Tryptamine cytosol → Hydrogen peroxide + Indole 3 acetaldehyde + Ammonium | cytosol | 1.4.3.21, 1.4.3.22, 1.4.3.4, 1.4.3.5, 1.4.3.6, 1.5.3.17 | k141_1039_1 | -
ALDD20x: Aldehyde dehydrogenase (indole-3-acetaldehyde, NAD) | H2O + Indole 3 acetaldehyde + NAD+ → 2 H+ + Indole 3 acetate + NADH | cytosol | 1.2.1.3 | k141_1148_47 | -
ODH2E | 2 Oxoadipate + CoA + NAD+ → CO2 + Glutaryl-CoA mitochondria + NADH | cytosol | - | k141_1622_1 | -
TRPTA: Tryptophan transaminase | 2-Oxoglutarate + L-Tryptophan ⇌ L-Glutamate + Indolepyruvate | cytosol | 2.6.1.27 | k141_1844_35 or k141_2034_3 or k141_575_15 or k141_8_2 | -